Urea cycle in Campylobacter coli JV20
Subsystem of AGORA2 Campylobacter coli JV20, a genome-scale metabolic model of Campylobacter coli JV20, version 2.01. It holds 4 reactions and 3 genes.

1. N-acetylglutamate synthase, EC 2.3.1.1
   Acetyl-CoA + L-glutamate -> N-acetyl-L-glutamate(2-) + CoA + H+  (cytosol)
   Genes: 864566.3.peg.1141

2. N-acetyl-g-glutamyl-phosphate reductase, EC 1.2.1.38
   2-acetamido-5-oxopentanoate + NADP+ + phosphate <-> N-acetyl-L-gamma-glutamyl phosphate(3-) + H+ + NADPH  (cytosol)
   Genes: 864566.3.peg.1140

3. L-Glutamate 5-Semialdehyde Dehydratase (Spontaneous)
   L-Glutamate 5-semialdehyde -> 1-Pyrroline-5-carboxylate + H2O + H+  (cytosol)

4. ornithine carbamoyltransferase, EC 2.1.3.3
   Carbamoyl phosphate + Ornithine <-> L-citrulline + H+ + phosphate  (cytosol)
   Genes: 864566.3.peg.360